Glycerophospholipid metabolism in Sarcina nov ERR2230135 (part 1 of 2)
Subsystem of AGORA2 Sarcina nov ERR2230135, a genome-scale metabolic model of Sarcina nov ERR2230135, version 2.01. It holds 176 reactions and 21 genes.

1. 14-methyl-hexa-decanoyl-ACP[acyl-carrier-protein] transferase (AIHPDCOATA), EC 2.3.1.180
   14-methyl-hexa-decanoyl-ACP + CoA <=> acyl carrier protein + fa12coa,Anteiso-C17:0 CoA Anteisoheptadecanoyl-CoA  (cytosol)
   Genes: ERR2230135.contigs.RAST.CDS.1714
   MetaNetX MNXR53361

2. 2-methylbutanoyl-CoA[acyl-carrier-protein] transferase (2MBCOATA), EC 2.3.1.180
   2-methylbutanoyl-CoA(4-) + acyl carrier protein <=> 2-methylbutanoyl-ACP,2-methylbutyryl-ACP + CoA  (cytosol)
   Genes: ERR2230135.contigs.RAST.CDS.1714
   MetaNetX MNXR53357

3. 12-methyl-tetra-decanoyl-ACP[acyl-carrier-protein] transferase (AIPDCOATA), EC 2.3.1.180
   12-methyl-tetra-decanoyl-ACP + CoA <=> acyl carrier protein + fa4coa,Anteiso-C15:0 CoA Anteisopentadecanoyl-CoA  (cytosol)
   Genes: ERR2230135.contigs.RAST.CDS.1714
   MetaNetX MNXR53360

4. 2-methylpropionyl-CoA[acyl-carrier-protein] transferase (IBCOATA), EC 2.3.1.180
   acyl carrier protein + isobutyryl-CoA(4-) <=> 2-methylpropionyl-ACP,isobutyryl-ACP + CoA  (cytosol)
   Genes: ERR2230135.contigs.RAST.CDS.1714
   MetaNetX MNXR53359

5. 14-methyl-pentadecanoyl-ACP[acyl-carrier-protein] transferase (IHDCOATA), EC 2.3.1.180
   14-methyl-pentadecanoyl-ACP + CoA <=> acyl carrier protein + fa6coa,Iso-C16:0 CoA Isohexadecanoyl-CoA  (cytosol)
   Genes: ERR2230135.contigs.RAST.CDS.1714
   MetaNetX MNXR53365

6. 15-methyl-hexa-decanoyl-ACP[acyl-carrier-protein] transferase (IHPDCOATA), EC 2.3.1.180
   15-methyl-hexa-decanoyl-ACP + CoA <=> acyl carrier protein + fa11coa, Iso-C17:0 CoA Isoheptadecanoyl-CoA  (cytosol)
   Genes: ERR2230135.contigs.RAST.CDS.1714
   MetaNetX MNXR53363

7. 13-methyl-tetra-decanoyl-ACP[acyl-carrier-protein] transferase (IPDCOATA), EC 2.3.1.180
   13-methyl-tetra-decanoyl-ACP + CoA <=> acyl carrier protein + fa3coa,Iso-C15:0 CoA Isopentadecanoyl-CoA  (cytosol)
   Genes: ERR2230135.contigs.RAST.CDS.1714
   MetaNetX MNXR53362

8. 12-methyl-tridecanoyl-ACP[acyl-carrier-protein] transferase (ITDCOATA), EC 2.3.1.180
   12-methyl-tridecanoyl-ACP + CoA <=> acyl carrier protein + fa1coa,Iso-C14:0 CoA Isotetradecanoyl-CoA  (cytosol)
   Genes: ERR2230135.contigs.RAST.CDS.1714
   MetaNetX MNXR53364

9. 3-methylbutanoyl-CoA[acyl-carrier-protein] transferase (IVCOATA), EC 2.3.1.180
   acyl carrier protein + Isovaleryl-CoA <=> 3-methylbutanoyl-ACP,isovaleryl-ACP + CoA  (cytosol)
   Genes: ERR2230135.contigs.RAST.CDS.1714
   MetaNetX MNXR53358

10. hexadecanoyl-ACP[acyl-carrier-protein] transferase (PMTCOATA), EC 2.3.1.180
   CoA + Palmitoyl-ACP (n-C16:0ACP) <=> acyl carrier protein + Palmitoyl-CoA (n-C16:0CoA)  (cytosol)
   Genes: ERR2230135.contigs.RAST.CDS.1714
   MetaNetX MNXR78083

11. stearyl-ACP[acyl-carrier-protein] transferase (STCOATA), EC 2.3.1.180
   CoA + Octadecanoyl-ACP (n-C18:0ACP) <=> acyl carrier protein + Stearoyl-CoA (n-C18:0CoA)  (cytosol)
   Genes: ERR2230135.contigs.RAST.CDS.1714
   MetaNetX MNXR53368

12. tetradecanoyl-ACP[acyl-carrier-protein] transferase (TDCOATA), EC 2.3.1.180
   CoA + Myristoyl-ACP (n-C14:0ACP) <=> acyl carrier protein + Tetradecanoyl-CoA (n-C14:0CoA)  (cytosol)
   Genes: ERR2230135.contigs.RAST.CDS.1714
   MetaNetX MNXR53366

13. myristoyl-1-acylglycerol-3-phosphate O-acyltransferase (ACOAAGPAT140), EC 2.3.1.51
   1-tetradecanoyl-sn-glycerol 3-phosphate + Tetradecanoyl-CoA (n-C14:0CoA) => CoA + 1,2-ditetradecanoyl-sn-glycerol 3-phosphate  (cytosol)
   Genes: ERR2230135.contigs.RAST.CDS.675 or ERR2230135.contigs.RAST.CDS.1159 or ERR2230135.contigs.RAST.CDS.2642
   MetaNetX MNXR94333

14. CDP-diacylglycerol synthetase (n-C14:0) (DASYN140), EC 2.7.7.41
   CTP + H+ + 1,2-ditetradecanoyl-sn-glycerol 3-phosphate => CDP-1,2-ditetradecanoylglycerol + Diphosphate  (cytosol)
   Genes: ERR2230135.contigs.RAST.CDS.1513
   MetaNetX MNXR82152

15. Phosphatidylglycerol synthase (n-C14:0) (PGSA140), EC 2.7.8.5
   CDP-1,2-ditetradecanoylglycerol + Glycerol 3-phosphate => CMP + H+ + Phosphatidylglycerophosphate (ditetradecanoyl, n-C14:0)  (cytosol)
   Genes: ERR2230135.contigs.RAST.CDS.1491
   MetaNetX MNXR69693

16. phosphatidylglycerol phosphate phosphatase (n-C14:0) (PGPP140), EC 3.1.3.27
   H2O + Phosphatidylglycerophosphate (ditetradecanoyl, n-C14:0) => Phosphatidylglycerol (ditetradecanoyl, n-C14:0) + phosphate  (cytosol)
   Genes: ERR2230135.contigs.RAST.CDS.729
   MetaNetX MNXR94243

17. myristoyl-cardiolipin synthase (CLPNS140), EC 2.7.8.-
   2 Phosphatidylglycerol (ditetradecanoyl, n-C14:0) <=> cardiolipin (tetratetradecanoyl, n-C14:0) + Glycerol  (cytosol)
   Genes: ERR2230135.contigs.RAST.CDS.781 or ERR2230135.contigs.RAST.CDS.645
   MetaNetX MNXR94338

18. palmitoyl-cardiolipin synthase (CLPNS160), EC 2.7.8.-
   2 Phosphatidylglycerol (dihexadecanoyl, n-C16:0) <=> cardiolipin (tetrahexadecanoyl, n-C16:0) + Glycerol  (cytosol)
   Genes: ERR2230135.contigs.RAST.CDS.645 or ERR2230135.contigs.RAST.CDS.781
   MetaNetX MNXR80553

19. stearoyl-cardiolipin synthase (CLPNS180), EC 2.7.8.-
   2 Phosphatidylglycerol (dioctadecanoyl, n-C18:0) <=> cardiolipin (tetraoctadecanoyl, n-C18:0) + Glycerol  (cytosol)
   Genes: ERR2230135.contigs.RAST.CDS.781 or ERR2230135.contigs.RAST.CDS.645
   MetaNetX MNXR80555

20. anteisopentadecanoyl-cardiolipin synthase (CLPNSAI15), EC 2.7.8.-
   2 Phosphatidylglycerol (12-methyl-tetradecanoyl, anteiso-C15) <=> cardiolipin (12-methyl-tetradecanoyl, anteiso-C15) + Glycerol  (cytosol)
   Genes: ERR2230135.contigs.RAST.CDS.645 or ERR2230135.contigs.RAST.CDS.781
   MetaNetX MNXR80560

21. anteisoheptadecanoyl-cardiolipin synthase (CLPNSAI17), EC 2.7.8.-
   2 Phosphatidylglycerol (14-methyl-hexadecanoyl, anteiso-C17) <=> cardiolipin (14-methyl-hexadecanoyl, anteiso-C17) + Glycerol  (cytosol)
   Genes: ERR2230135.contigs.RAST.CDS.645 or ERR2230135.contigs.RAST.CDS.781
   MetaNetX MNXR80557

22. isotetradecanoyl-cardiolipin synthase (CLPNSI14), EC 2.7.8.-
   2 Phosphatidylglycerol (12-methyltridecanoyl, iso-C14) <=> cardiolipin (12-methyl-tridecanoyl, iso-C14) + Glycerol  (cytosol)
   Genes: ERR2230135.contigs.RAST.CDS.781 or ERR2230135.contigs.RAST.CDS.645
   MetaNetX MNXR80558

23. isopentadecanoyl-cardiolipin synthase (CLPNSI15), EC 2.7.8.-
   2 Phosphatidylglycerol (13-methyltetradecanoyl, iso-C15) <=> cardiolipin (13-methyl-tetradecanoyl, iso-C15) + Glycerol  (cytosol)
   Genes: ERR2230135.contigs.RAST.CDS.645 or ERR2230135.contigs.RAST.CDS.781
   MetaNetX MNXR80559

24. isohexadecanoyl-cardiolipin synthase (CLPNSI16), EC 2.7.8.-
   2 Phosphatidylglycerol (14-methylpentadecanoyl, iso-C16) <=> cardiolipin (14-methyl-pentadecanoyl, iso-C16) + Glycerol  (cytosol)
   Genes: ERR2230135.contigs.RAST.CDS.781 or ERR2230135.contigs.RAST.CDS.645
   MetaNetX MNXR80561

25. isoheptadecanoyl-cardiolipin synthase (CLPNSI17), EC 2.7.8.-
   2 Phosphatidylglycerol (15-methyl-hexadecanoyl, iso-C17) <=> cardiolipin (15-methyl-hexadecanoyl, iso-C17) + Glycerol  (cytosol)
   Genes: ERR2230135.contigs.RAST.CDS.645 or ERR2230135.contigs.RAST.CDS.781
   MetaNetX MNXR80556

26. Glycerol Kinase (GLYK), EC 2.7.1.30
   ATP + Glycerol => ADP + Glycerol 3-phosphate + H+  (cytosol)
   Genes: ERR2230135.contigs.RAST.CDS.1485 or ERR2230135.contigs.RAST.CDS.314
   Rhea 21647; KEGG R00847; MetaNetX MNXR100348

27. glycerol-3-phosphate acyltransferase (C12:0) (G3PAT120), EC 2.3.1.15
   Dodecanoyl-ACP (n-C12:0ACP) + Glycerol 3-phosphate => 1-acyl-sn-glycerol 3-phosphate(2-) + acyl carrier protein  (cytosol)
   Genes: ERR2230135.contigs.RAST.CDS.2524 and ERR2230135.contigs.RAST.CDS.1539
   MetaNetX MNXR55513

28. 1-tetradecanoyl-sn-glycerol 3-phosphate O-acyltransferase (n-C12:0) (AGPAT120), EC 2.3.1.51
   1-acyl-sn-glycerol 3-phosphate(2-) + Dodecanoyl-ACP (n-C12:0ACP) => acyl carrier protein + 1,2-didodecanoyl-sn-glycerol 3-phosphate  (cytosol)
   Genes: ERR2230135.contigs.RAST.CDS.2642 or ERR2230135.contigs.RAST.CDS.1159 or ERR2230135.contigs.RAST.CDS.675
   MetaNetX MNXR68311

29. CDP-diacylglycerol synthetase (n-C12:0) (DASYN120), EC 2.7.7.41
   CTP + H+ + 1,2-didodecanoyl-sn-glycerol 3-phosphate => CDP-1,2-didodecanoylglycerol + Diphosphate  (cytosol)
   Genes: ERR2230135.contigs.RAST.CDS.1513
   MetaNetX MNXR68647

30. Phosphatidylglycerol synthase (n-C12:0) (PGSA120), EC 2.7.8.5
   CDP-1,2-didodecanoylglycerol + Glycerol 3-phosphate => CMP + H+ + Phosphatidylglycerophosphate (didodecanoyl, n-C12:0)  (cytosol)
   Genes: ERR2230135.contigs.RAST.CDS.1491
   MetaNetX MNXR69692

31. phosphatidylglycerol phosphate phosphatase (n-C14:0) (PGPP120), EC 3.1.3.27
   H2O + Phosphatidylglycerophosphate (didodecanoyl, n-C12:0) => Phosphatidylglycerol (didodecanoyl, n-C12:0) + phosphate  (cytosol)
   Genes: ERR2230135.contigs.RAST.CDS.729
   MetaNetX MNXR69680

32. Phosphatidylserine syntase (n-C12:0) (PSSA120), EC 2.7.8.8
   CDP-1,2-didodecanoylglycerol + L-serine => CMP + H+ + phosphatidylserine (didodecanoyl, n-C12:0)  (cytosol)
   Genes: ERR2230135.contigs.RAST.CDS.1149
   MetaNetX MNXR69812

33. Phosphatidylserine decarboxylase (n-C12:0) (PSD120), EC 4.1.1.65
   H+ + phosphatidylserine (didodecanoyl, n-C12:0) => CO2 + phosphatidylethanolamine (didodecanoyl, n-C12:0)  (cytosol)
   Genes: ERR2230135.contigs.RAST.CDS.967
   MetaNetX MNXR84034

34. Lysophospholipase L1 (2-acylglycerophosphotidate, n-C12:0) (LPLIPAL1A120), EC 3.1.1.5
   1-acyl-sn-glycerol 3-phosphate(2-) + H2O => laurate + Glycerol 3-phosphate + H+  (cytosol)
   Genes: ERR2230135.contigs.RAST.CDS.2751
   MetaNetX MNXR3269

35. glycerol-3-phosphate acyltransferase (C14:0) (G3PAT140), EC 2.3.1.15
   Glycerol 3-phosphate + Myristoyl-ACP (n-C14:0ACP) => 1-tetradecanoyl-sn-glycerol 3-phosphate + acyl carrier protein  (cytosol)
   Genes: ERR2230135.contigs.RAST.CDS.1539 and ERR2230135.contigs.RAST.CDS.2524
   MetaNetX MNXR69065

36. 1-tetradecanoyl-sn-glycerol 3-phosphate O-acyltransferase (n-C14:0) (AGPAT140), EC 2.3.1.51
   1-tetradecanoyl-sn-glycerol 3-phosphate + Myristoyl-ACP (n-C14:0ACP) => acyl carrier protein + 1,2-ditetradecanoyl-sn-glycerol 3-phosphate  (cytosol)
   Genes: ERR2230135.contigs.RAST.CDS.1159 or ERR2230135.contigs.RAST.CDS.2642 or ERR2230135.contigs.RAST.CDS.675
   MetaNetX MNXR81582

37. Lysophospholipase L1 (2-acylglycerophosphotidate, n-C14:0) (LPLIPAL1A140), EC 3.1.1.5
   1-tetradecanoyl-sn-glycerol 3-phosphate + H2O => Glycerol 3-phosphate + H+ + tetradecanoate (n-C14:0)  (cytosol)
   Genes: ERR2230135.contigs.RAST.CDS.2751
   MetaNetX MNXR3270

38. glycerol-3-phosphate acyltransferase (C14:1) (G3PAT141), EC 2.3.1.15
   Glycerol 3-phosphate + cis-tetradec-7-enoyl-[acyl-carrier protein] (n-C14:1) => 1-tetradec-7-enoyl-sn-glycerol 3-phosphate + acyl carrier protein  (cytosol)
   Genes: ERR2230135.contigs.RAST.CDS.2524 and ERR2230135.contigs.RAST.CDS.1539
   MetaNetX MNXR69066

39. 1-tetradec-7-enoyl-sn-glycerol 3-phosphate O-acyltransferase (n-C14:1) (AGPAT141), EC 2.3.1.51
   1-tetradec-7-enoyl-sn-glycerol 3-phosphate + cis-tetradec-7-enoyl-[acyl-carrier protein] (n-C14:1) => acyl carrier protein + 1,2-ditetradec-7-enoyl-sn-glycerol 3-phosphate  (cytosol)
   Genes: ERR2230135.contigs.RAST.CDS.1159 or ERR2230135.contigs.RAST.CDS.2642 or ERR2230135.contigs.RAST.CDS.675
   MetaNetX MNXR68313

40. CDP-diacylglycerol synthetase (n-C14:1) (DASYN141), EC 2.7.7.41
   CTP + H+ + 1,2-ditetradec-7-enoyl-sn-glycerol 3-phosphate => CDP-1,2-ditetradec-7-enoylglycerol + Diphosphate  (cytosol)
   Genes: ERR2230135.contigs.RAST.CDS.1513
   MetaNetX MNXR68649

41. Phosphatidylglycerol synthase (n-C14:1) (PGSA141), EC 2.7.8.5
   CDP-1,2-ditetradec-7-enoylglycerol + Glycerol 3-phosphate => CMP + H+ + Phosphatidylglycerophosphate (ditetradec-7-enoyl, n-C14:1)  (cytosol)
   Genes: ERR2230135.contigs.RAST.CDS.1491
   MetaNetX MNXR69694

42. phosphatidylglycerol phosphate phosphatase (n-C14:1) (PGPP141), EC 3.1.3.27
   H2O + Phosphatidylglycerophosphate (ditetradec-7-enoyl, n-C14:1) => Phosphatidylglycerol (ditetradec-7-enoyl, n-C14:1) + phosphate  (cytosol)
   Genes: ERR2230135.contigs.RAST.CDS.729
   MetaNetX MNXR94244

43. Phosphatidylserine syntase (n-C14:1) (PSSA141), EC 2.7.8.8
   CDP-1,2-ditetradec-7-enoylglycerol + L-serine => CMP + H+ + phosphatidylserine (ditetradec-7-enoyl, n-C14:1)  (cytosol)
   Genes: ERR2230135.contigs.RAST.CDS.1149
   MetaNetX MNXR69814

44. Phosphatidylserine decarboxylase (n-C14:1) (PSD141), EC 4.1.1.65
   H+ + phosphatidylserine (ditetradec-7-enoyl, n-C14:1) => CO2 + phosphatidylethanolamine (ditetradec-7-enoyl, n-C14:1)  (cytosol)
   Genes: ERR2230135.contigs.RAST.CDS.967
   MetaNetX MNXR94266

45. Lysophospholipase L1 (2-acylglycerophosphotidate, n-C14:1) (LPLIPAL1A141), EC 3.1.1.5
   1-tetradec-7-enoyl-sn-glycerol 3-phosphate + H2O => Glycerol 3-phosphate + H+ + tetradecenoate (n-C14:1)  (cytosol)
   Genes: ERR2230135.contigs.RAST.CDS.2751
   MetaNetX MNXR69333

46. glycerol-3-phosphate acyltransferase (C16:0) (G3PAT160), EC 2.3.1.15
   Glycerol 3-phosphate + Palmitoyl-ACP (n-C16:0ACP) => 1-hexadecanoyl-sn-glycerol 3-phosphate + acyl carrier protein  (cytosol)
   Genes: ERR2230135.contigs.RAST.CDS.1539 and ERR2230135.contigs.RAST.CDS.2524
   MetaNetX MNXR69067

47. palmitoyl-1-acylglycerol-3-phosphate O-acyltransferase (ACOAAGPAT160), EC 2.3.1.51
   1-hexadecanoyl-sn-glycerol 3-phosphate + Palmitoyl-CoA (n-C16:0CoA) => CoA + 1,2-dihexadecanoyl-sn-glycerol 3-phosphate  (cytosol)
   Genes: ERR2230135.contigs.RAST.CDS.1159 or ERR2230135.contigs.RAST.CDS.2642 or ERR2230135.contigs.RAST.CDS.675
   MetaNetX MNXR94332

48. CDP-diacylglycerol synthetase (n-C16:0) (DASYN160), EC 2.7.7.41
   CTP + H+ + 1,2-dihexadecanoyl-sn-glycerol 3-phosphate => CDP-1,2-dihexadecanoylglycerol + Diphosphate  (cytosol)
   Genes: ERR2230135.contigs.RAST.CDS.1513
   MetaNetX MNXR82153

49. Phosphatidylglycerol synthase (n-C16:0) (PGSA160), EC 2.7.8.5
   CDP-1,2-dihexadecanoylglycerol + Glycerol 3-phosphate => CMP + H+ + Phosphatidylglycerophosphate (dihexadecanoyl, n-C16:0)  (cytosol)
   Genes: ERR2230135.contigs.RAST.CDS.1491
   MetaNetX MNXR69695

50. phosphatidylglycerol phosphate phosphatase (n-C16:0) (PGPP160), EC 3.1.3.27
   H2O + Phosphatidylglycerophosphate (dihexadecanoyl, n-C16:0) => Phosphatidylglycerol (dihexadecanoyl, n-C16:0) + phosphate  (cytosol)
   Genes: ERR2230135.contigs.RAST.CDS.729
   MetaNetX MNXR69683

51. Phosphatidylserine syntase (n-C16:0) (PSSA160), EC 2.7.8.8
   CDP-1,2-dihexadecanoylglycerol + L-serine => CMP + H+ + phosphatidylserine (dihexadecanoyl, n-C16:0)  (cytosol)
   Genes: ERR2230135.contigs.RAST.CDS.1149
   MetaNetX MNXR69815

52. Phosphatidylserine decarboxylase (n-C16:0) (PSD160), EC 4.1.1.65
   H+ + phosphatidylserine (dihexadecanoyl, n-C16:0) => CO2 + phosphatidylethanolamine (dihexadecanoyl, n-C16:0)  (cytosol)
   Genes: ERR2230135.contigs.RAST.CDS.967
   MetaNetX MNXR69804

53. 1-hexadecanoyl-sn-glycerol 3-phosphate O-acyltransferase (n-C16:0) (AGPAT160), EC 2.3.1.51
   1-hexadecanoyl-sn-glycerol 3-phosphate + Palmitoyl-ACP (n-C16:0ACP) => acyl carrier protein + 1,2-dihexadecanoyl-sn-glycerol 3-phosphate  (cytosol)
   Genes: ERR2230135.contigs.RAST.CDS.675 or ERR2230135.contigs.RAST.CDS.2642 or ERR2230135.contigs.RAST.CDS.1159
   MetaNetX MNXR81583

54. Lysophospholipase L1 (2-acylglycerophosphotidate, n-C16:0) (LPLIPAL1A160), EC 3.1.1.5
   1-hexadecanoyl-sn-glycerol 3-phosphate + H2O => Glycerol 3-phosphate + H+ + Hexadecanoate (n-C16:0)  (cytosol)
   Genes: ERR2230135.contigs.RAST.CDS.2751
   MetaNetX MNXR69334

55. glycerol-3-phosphate acyltransferase (C16:1) (G3PAT161), EC 2.3.1.15
   Glycerol 3-phosphate + cis-hexadec-9-enoyl-[acyl-carrier protein] (n-C16:1) => 1-hexadec-9-enoyl-sn-glycerol 3-phosphate + acyl carrier protein  (cytosol)
   Genes: ERR2230135.contigs.RAST.CDS.2524 and ERR2230135.contigs.RAST.CDS.1539
   MetaNetX MNXR82925

56. 1-hexadec-7-enoyl-sn-glycerol 3-phosphate O-acyltransferase (n-C16:1) (AGPAT161), EC 2.3.1.51
   1-hexadec-9-enoyl-sn-glycerol 3-phosphate + cis-hexadec-9-enoyl-[acyl-carrier protein] (n-C16:1) => acyl carrier protein + 1,2-dihexadec-9-enoyl-sn-glycerol 3-phosphate  (cytosol)
   Genes: ERR2230135.contigs.RAST.CDS.2642 or ERR2230135.contigs.RAST.CDS.1159 or ERR2230135.contigs.RAST.CDS.675
   MetaNetX MNXR81585

57. CDP-diacylglycerol synthetase (n-C16:1) (DASYN161), EC 2.7.7.41
   CTP + H+ + 1,2-dihexadec-9-enoyl-sn-glycerol 3-phosphate => CDP-1,2-dihexadec-9-enoylglycerol + Diphosphate  (cytosol)
   Genes: ERR2230135.contigs.RAST.CDS.1513
   MetaNetX MNXR68652

58. Phosphatidylglycerol synthase (n-C16:1) (PGSA161), EC 2.7.8.5
   CDP-1,2-dihexadec-9-enoylglycerol + Glycerol 3-phosphate => CMP + H+ + Phosphatidylglycerophosphate (dihexadec-9-enoyl, n-C16:1)  (cytosol)
   Genes: ERR2230135.contigs.RAST.CDS.1491
   MetaNetX MNXR69697

59. phosphatidylglycerol phosphate phosphatase (n-C16:1) (PGPP161), EC 3.1.3.27
   H2O + Phosphatidylglycerophosphate (dihexadec-9-enoyl, n-C16:1) => Phosphatidylglycerol (dihexadec-9-enoyl, n-C16:1) + phosphate  (cytosol)
   Genes: ERR2230135.contigs.RAST.CDS.729
   MetaNetX MNXR69685

60. Phosphatidylserine syntase (n-C16:1) (PSSA161), EC 2.7.8.8
   CDP-1,2-dihexadec-9-enoylglycerol + L-serine => CMP + H+ + phosphatidylserine (dihexadec-9-enoyl, n-C16:1)  (cytosol)
   Genes: ERR2230135.contigs.RAST.CDS.1149
   MetaNetX MNXR69816

61. Phosphatidylserine decarboxylase (n-C16:1) (PSD161), EC 4.1.1.65
   H+ + phosphatidylserine (dihexadec-9-enoyl, n-C16:1) => CO2 + phosphatidylethanolamine (dihexadec-9enoyl, n-C16:1)  (cytosol)
   Genes: ERR2230135.contigs.RAST.CDS.967
   MetaNetX MNXR84036

62. Lysophospholipase L1 (2-acylglycerophosphotidate, n-C16:1) (LPLIPAL1A161), EC 3.1.1.5
   1-hexadec-9-enoyl-sn-glycerol 3-phosphate + H2O => Glycerol 3-phosphate + H+ + Hexadecenoate (n-C16:1)  (cytosol)
   Genes: ERR2230135.contigs.RAST.CDS.2751
   MetaNetX MNXR80380

63. glycerol-3-phosphate acyltransferase (C18:0) (G3PAT180), EC 2.3.1.15
   Glycerol 3-phosphate + Octadecanoyl-ACP (n-C18:0ACP) => 1-octadecanoyl-sn-glycerol 3-phosphate + acyl carrier protein  (cytosol)
   Genes: ERR2230135.contigs.RAST.CDS.2524 and ERR2230135.contigs.RAST.CDS.1539
   MetaNetX MNXR82926

64. stearoyl-1-acylglycerol-3-phosphate O-acyltransferase (ACOAAGPAT180), EC 2.3.1.51
   1-octadecanoyl-sn-glycerol 3-phosphate + Stearoyl-CoA (n-C18:0CoA) => CoA + 1,2-dioctadecanoyl-sn-glycerol 3-phosphate  (cytosol)
   Genes: ERR2230135.contigs.RAST.CDS.2642 or ERR2230135.contigs.RAST.CDS.1159 or ERR2230135.contigs.RAST.CDS.675
   MetaNetX MNXR94334

65. CDP-diacylglycerol synthetase (n-C18:0) (DASYN180), EC 2.7.7.41
   CTP + H+ + 1,2-dioctadecanoyl-sn-glycerol 3-phosphate => CDP-1,2-dioctadecanoylglycerol + Diphosphate  (cytosol)
   Genes: ERR2230135.contigs.RAST.CDS.1513
   MetaNetX MNXR82154

66. Phosphatidylglycerol synthase (n-C18:0) (PGSA180), EC 2.7.8.5
   CDP-1,2-dioctadecanoylglycerol + Glycerol 3-phosphate => CMP + H+ + Phosphatidylglycerophosphate (dioctadecanoyl, n-C18:0)  (cytosol)
   Genes: ERR2230135.contigs.RAST.CDS.1491
   MetaNetX MNXR69698

67. phosphatidylglycerol phosphate phosphatase (n-C18:0) (PGPP180), EC 3.1.3.27
   H2O + Phosphatidylglycerophosphate (dioctadecanoyl, n-C18:0) => Phosphatidylglycerol (dioctadecanoyl, n-C18:0) + phosphate  (cytosol)
   Genes: ERR2230135.contigs.RAST.CDS.729
   MetaNetX MNXR69686

68. Phosphatidylserine syntase (n-C18:0) (PSSA180), EC 2.7.8.8
   CDP-1,2-dioctadecanoylglycerol + L-serine => CMP + H+ + phosphatidylserine (dioctadecanoyl, n-C18:0)  (cytosol)
   Genes: ERR2230135.contigs.RAST.CDS.1149
   MetaNetX MNXR69817

69. Phosphatidylserine decarboxylase (n-C18:0) (PSD180), EC 4.1.1.65
   H+ + phosphatidylserine (dioctadecanoyl, n-C18:0) => CO2 + phosphatidylethanolamine (dioctadecanoyl, n-C18:0)  (cytosol)
   Genes: ERR2230135.contigs.RAST.CDS.967
   MetaNetX MNXR69806

70. 1-octadecanoyl-sn-glycerol 3-phosphate O-acyltransferase (n-C18:0) (AGPAT180), EC 2.3.1.51
   1-octadecanoyl-sn-glycerol 3-phosphate + Octadecanoyl-ACP (n-C18:0ACP) => acyl carrier protein + 1,2-dioctadecanoyl-sn-glycerol 3-phosphate  (cytosol)
   Genes: ERR2230135.contigs.RAST.CDS.2642 or ERR2230135.contigs.RAST.CDS.1159 or ERR2230135.contigs.RAST.CDS.675
   MetaNetX MNXR81586

71. Lysophospholipase L1 (2-acylglycerophosphotidate, n-C18:0) (LPLIPAL1A180), EC 3.1.1.5
   1-octadecanoyl-sn-glycerol 3-phosphate + H2O => Glycerol 3-phosphate + H+ + octadecanoate (n-C18:0)  (cytosol)
   Genes: ERR2230135.contigs.RAST.CDS.2751
   MetaNetX MNXR69336

72. glycerol-3-phosphate acyltransferase (C18:1) (G3PAT181), EC 2.3.1.15
   Glycerol 3-phosphate + cis-octadec-11-enoyl-[acyl-carrier protein] (n-C18:1) => 1-octadec-11-enoyl-sn-glycerol 3-phosphate + acyl carrier protein  (cytosol)
   Genes: ERR2230135.contigs.RAST.CDS.1539 and ERR2230135.contigs.RAST.CDS.2524
   MetaNetX MNXR82928

73. 1-octadec-7-enoyl-sn-glycerol 3-phosphate O-acyltransferase (n-C18:1) (AGPAT181), EC 2.3.1.51
   1-octadec-11-enoyl-sn-glycerol 3-phosphate + cis-octadec-11-enoyl-[acyl-carrier protein] (n-C18:1) => acyl carrier protein + 1,2-dioctadec-11-enoyl-sn-glycerol 3-phosphate  (cytosol)
   Genes: ERR2230135.contigs.RAST.CDS.675 or ERR2230135.contigs.RAST.CDS.1159 or ERR2230135.contigs.RAST.CDS.2642
   MetaNetX MNXR81588

74. CDP-diacylglycerol synthetase (n-C18:1) (DASYN181), EC 2.7.7.41
   CTP + H+ + 1,2-dioctadec-11-enoyl-sn-glycerol 3-phosphate => CDP-1,2-dioctadec-11-enoylglycerol + Diphosphate  (cytosol)
   Genes: ERR2230135.contigs.RAST.CDS.1513
   MetaNetX MNXR68654

75. Phosphatidylglycerol synthase (n-C18:1) (PGSA181), EC 2.7.8.5
   CDP-1,2-dioctadec-11-enoylglycerol + Glycerol 3-phosphate => CMP + H+ + Phosphatidylglycerophosphate (dioctadec-11-enoyl, n-C18:1)  (cytosol)
   Genes: ERR2230135.contigs.RAST.CDS.1491
   MetaNetX MNXR69699

76. phosphatidylglycerol phosphate phosphatase (n-C18:1) (PGPP181), EC 3.1.3.27
   H2O + Phosphatidylglycerophosphate (dioctadec-11-enoyl, n-C18:1) => Phosphatidylglycerol (dioctadec-11-enoyl, n-C18:1) + phosphate  (cytosol)
   Genes: ERR2230135.contigs.RAST.CDS.729
   MetaNetX MNXR69687

77. Phosphatidylserine syntase (n-C18:1) (PSSA181), EC 2.7.8.8
   CDP-1,2-dioctadec-11-enoylglycerol + L-serine => CMP + H+ + phosphatidylserine (dioctadec-11-enoyl, n-C18:1)  (cytosol)
   Genes: ERR2230135.contigs.RAST.CDS.1149
   MetaNetX MNXR69818

78. Phosphatidylserine decarboxylase (n-C18:1) (PSD181), EC 4.1.1.65
   H+ + phosphatidylserine (dioctadec-11-enoyl, n-C18:1) => CO2 + phosphatidylethanolamine (dioctadec-11-enoyl, n-C18:1)  (cytosol)
   Genes: ERR2230135.contigs.RAST.CDS.967
   MetaNetX MNXR69807

79. Lysophospholipase L1 (2-acylglycerophosphotidate, n-C18:1) (LPLIPAL1A181), EC 3.1.1.5
   1-octadec-11-enoyl-sn-glycerol 3-phosphate + H2O => Glycerol 3-phosphate + H+ + octadecenoate (n-C18:1)  (cytosol)
   Genes: ERR2230135.contigs.RAST.CDS.2751
   MetaNetX MNXR69337

80. anteisopentadecanoyl-glycerol-3-phosphate O-acyltransferase (G3PATAI15), EC 2.3.1.15
   fa4coa,Anteiso-C15:0 CoA Anteisopentadecanoyl-CoA + Glycerol 3-phosphate + H+ => 1-anteisopentadecanoyl-sn-glycerol 3-phosphate (12-methyl-tetradecanoyl, anteiso-C15) + CoA  (cytosol)
   Genes: ERR2230135.contigs.RAST.CDS.1539 and ERR2230135.contigs.RAST.CDS.2524
   MetaNetX MNXR28666

81. anteisopentadecanoyl-1-acylglycerol-3-phosphate O-acyltransferase (ACOAAGPATAI15), EC 2.3.1.51
   1-anteisopentadecanoyl-sn-glycerol 3-phosphate (12-methyl-tetradecanoyl, anteiso-C15) + fa4coa,Anteiso-C15:0 CoA Anteisopentadecanoyl-CoA => CoA + H+ + 1,2-dianteisopentadecanoyl-sn-glycerol 3-phosphate (12-methyl-tetradecanoyl, anteiso-C15)  (cytosol)
   Genes: ERR2230135.contigs.RAST.CDS.2642 or ERR2230135.contigs.RAST.CDS.1159 or ERR2230135.contigs.RAST.CDS.675
   MetaNetX MNXR28675

82. anteisopentadecanoyl-phosphatidate cytidylyltransferase (DASYNAI15), EC 2.7.7.41
   CTP + H+ + 1,2-dianteisopentadecanoyl-sn-glycerol 3-phosphate (12-methyl-tetradecanoyl, anteiso-C15) => CDP-1,2-dianteisopentadecanoylglycerol (12-methyl-tetradecanoyl, anteiso-C15) + Diphosphate  (cytosol)
   Genes: ERR2230135.contigs.RAST.CDS.1513
   MetaNetX MNXR80505

83. anteisopentadecanoyl-CDPdiacylglycerolsn-glycerol-3-phosphate 3-phosphatidyltransferase (PGSAAI15), EC 2.7.8.5
   CDP-1,2-dianteisopentadecanoylglycerol (12-methyl-tetradecanoyl, anteiso-C15) + Glycerol 3-phosphate => CMP + H+ + Phosphatidylglycerophosphate (12-methyl-tetradecanoyl, anteiso-C15)  (cytosol)
   Genes: ERR2230135.contigs.RAST.CDS.1491
   MetaNetX MNXR28720

84. anteisopentadecanoyl-Phosphatidylglycerophosphate phosphohydrolase (PGPPAI15), EC 3.1.3.27
   H2O + Phosphatidylglycerophosphate (12-methyl-tetradecanoyl, anteiso-C15) => Phosphatidylglycerol (12-methyl-tetradecanoyl, anteiso-C15) + phosphate  (cytosol)
   Genes: ERR2230135.contigs.RAST.CDS.729
   MetaNetX MNXR28726

85. anteisopentadecanoyl-CDPdiacylglycerol-serine O-phosphatidyltransferase (PSSAAI15), EC 2.7.8.8
   CDP-1,2-dianteisopentadecanoylglycerol (12-methyl-tetradecanoyl, anteiso-C15) + L-serine => CMP + H+ + Phosphatidylserine (12-methyl-tetradecanoyl, anteiso-C15)  (cytosol)
   Genes: ERR2230135.contigs.RAST.CDS.1149
   MetaNetX MNXR28687

86. anteisopentadecanoyl-phosphatidylserine decarboxylase (PSDAI15), EC 4.1.1.65
   H+ + Phosphatidylserine (12-methyl-tetradecanoyl, anteiso-C15) => CO2 + Phosphatidylethanolamine (12-methyl-tetradecanoyl, anteiso-C15)  (cytosol)
   Genes: ERR2230135.contigs.RAST.CDS.967
   MetaNetX MNXR28693

87. anteisoheptadecanoyl-glycerol-3-phosphate O-acyltransferase (G3PATAI17), EC 2.3.1.15
   fa12coa,Anteiso-C17:0 CoA Anteisoheptadecanoyl-CoA + Glycerol 3-phosphate => 1-anteisoheptadecanoyl-sn-glycerol 3-phosphate (14-methyl-hexadecanoyl, anteiso-C17) + CoA  (cytosol)
   Genes: ERR2230135.contigs.RAST.CDS.2524 and ERR2230135.contigs.RAST.CDS.1539
   MetaNetX MNXR28663

88. anteisoheptadecanoyl-1-acylglycerol-3-phosphate O-acyltransferase (ACOAAGPATAI17), EC 2.3.1.51
   1-anteisoheptadecanoyl-sn-glycerol 3-phosphate (14-methyl-hexadecanoyl, anteiso-C17) + fa12coa,Anteiso-C17:0 CoA Anteisoheptadecanoyl-CoA => CoA + 1,2-dianteisoheptadecanoyl-sn-glycerol 3-phosphate (14-methyl-hexadecanoyl, anteiso-C17)  (cytosol)
   Genes: ERR2230135.contigs.RAST.CDS.2642 or ERR2230135.contigs.RAST.CDS.1159 or ERR2230135.contigs.RAST.CDS.675
   MetaNetX MNXR28671

89. anteisoheptadecanoyl-phosphatidate cytidylyltransferase (DASYNAI17), EC 2.7.7.41
   CTP + H+ + 1,2-dianteisoheptadecanoyl-sn-glycerol 3-phosphate (14-methyl-hexadecanoyl, anteiso-C17) => CDP-1,2-dianteisoheptadecanoylglycerol (14-methyl-hexadecanoyl, anteiso-C17) + Diphosphate  (cytosol)
   Genes: ERR2230135.contigs.RAST.CDS.1513
   MetaNetX MNXR80502